Transport, extracellular in Clostridium clostridioforme 90B1 (part 4 of 4)
Subsystem of AGORA2 Clostridium clostridioforme 90B1, a genome-scale metabolic model of Clostridium clostridioforme 90B1, version 2.01. It holds 487 reactions and 308 genes.

360. Glucuronate transport in via proton symport Repaglinide Acyl-Beta-D-Glucuronide (REP_GLCt2)
   H+ [extracellular space] + Repaglinide Acyl-Beta-D-Glucuronide [extracellular space] -> H+ [cytosol] + Repaglinide Acyl-Beta-D-Glucuronide [cytosol]

361. beta-glucuronidase reaction product export Repaglinide (REPte)
   Repaglinide [cytosol] -> Repaglinide [extracellular space]

362. riboflavin transport in via proton symport reversible (RIBFLVt2r)
   H+ [extracellular space] + Riboflavin [extracellular space] <-> H+ [cytosol] + Riboflavin [cytosol]
   Genes: HMPREF1086_RS12855 or HMPREF1086_RS11035
   MetaNetX MNXR4624

363. Riboflavin Transport (ATP Dependent) (RIBFLVt3)
   ATP [cytosol] + H2O [cytosol] + Riboflavin [extracellular space] -> ADP [cytosol] + H+ [cytosol] + phosphate [cytosol] + Riboflavin [cytosol]
   Genes: 999409.3."2312.peg or 999409.3.2706".peg
   MetaNetX MNXR104031

364. Glucuronate transport in via proton symport SKF 104557 Carbamyl Glucuronide (RPN_104557_CB_GLCt2)
   H+ [extracellular space] + SKF 104557 Carbamyl Glucuronide [extracellular space] -> H+ [cytosol] + SKF 104557 Carbamyl Glucuronide [cytosol]

365. beta-glucuronidase reaction product export SKF 104557  (N-Despropyl Ropinirole) (RPN_104557te)
   SKF 104557 (N-Despropyl Ropinirole) [cytosol] -> SKF 104557 (N-Despropyl Ropinirole) [extracellular space]

366. Glucuronate transport in via proton symport SKF 96990 Glucuronide (RPN_96990_GLCt2)
   H+ [extracellular space] + SKF 96990 Glucuronide [extracellular space] -> H+ [cytosol] + SKF 96990 Glucuronide [cytosol]

367. beta-glucuronidase reaction product export SKF 96990 (RPN_96990te)
   SKF 96990 [cytosol] -> SKF 96990 [extracellular space]

368. Glucuronate transport in via proton symport SKF 89124 Glucuronide (RPN_OH_GLCt2)
   H+ [extracellular space] + SKF 89124 Glucuronide [extracellular space] -> H+ [cytosol] + SKF 89124 Glucuronide [cytosol]

369. beta-glucuronidase reaction product export Hydroxy Ropinirole (RPN_OHte)
   Hydroxy Ropinirole [cytosol] -> Hydroxy Ropinirole [extracellular space]

370. Glucuronate transport in via proton symport rosuvastatin-glucuronide (RSVGLUCt2)
   H+ [extracellular space] + rosuvastatin-glucuronide [extracellular space] -> H+ [cytosol] + rosuvastatin-glucuronide [cytosol]

371. beta-glucuronidase reaction product export rosuvastatin (RSVte)
   rosuvastatin [cytosol] -> rosuvastatin [extracellular space]

372. Glucuronate transport in via proton symport R-6-Hydroxywarfarin Glucuronate (R_6OH_WARF_GLCt2)
   R-6-Hydroxywarfarin Glucuronate [extracellular space] + H+ [extracellular space] -> R-6-Hydroxywarfarin Glucuronate [cytosol] + H+ [cytosol]

373. beta-glucuronidase reaction product export R-6-Hydroxywarfarin (R_6OH_WARFte)
   R-6-Hydroxywarfarin [cytosol] -> R-6-Hydroxywarfarin [extracellular space]

374. Glucuronate transport in via proton symport R-7-Hydroxy Warfarin Glucuronate (R_7OH_WARF_GLCt2)
   R-7-Hydroxy Warfarin Glucuronate [extracellular space] + H+ [extracellular space] -> R-7-Hydroxy Warfarin Glucuronate [cytosol] + H+ [cytosol]

375. beta-glucuronidase reaction product export R-7-Hydroxywarfarin (R_7OH_WARFte)
   R-7-Hydroxywarfarin [cytosol] -> R-7-Hydroxywarfarin [extracellular space]

376. Glucuronate transport in via proton symport R-8-Hydroxywarfarin Glucuronate (R_8OH_WARF_GLCt2)
   R-8-Hydroxywarfarin Glucuronate [extracellular space] + H+ [extracellular space] -> R-8-Hydroxywarfarin Glucuronate [cytosol] + H+ [cytosol]

377. beta-glucuronidase reaction product export R-8-Hydroxywarfarin (R_8OH_WARFte)
   R-8-Hydroxywarfarin [cytosol] -> R-8-Hydroxywarfarin [extracellular space]

378. salicin transport via PEP:Pyr PTS (SALCpts)
   Phosphoenolpyruvate [cytosol] + Salicin [extracellular space] -> Pyruvate [cytosol] + Salicin 6-phosphate [cytosol]
   Genes: (HMPREF1086_RS00500 or HMPREF1086_RS05480 or HMPREF1086_RS08795 or HMPREF1086_RS17865) and (HMPREF1086_RS00500 or HMPREF1086_RS05480 or HMPREF1086_RS08795 or HMPREF1086_RS17865) and HMPREF1086_RS05465 and unknown gene and (HMPREF1086_RS00500 or HMPREF1086_RS05480 or HMPREF1086_RS08795 or HMPREF1086_RS17865)
   MetaNetX MNXR55898

379. D sorbitol transport via PEPPyr PTS (SBTpts)
   Phosphoenolpyruvate [cytosol] + D-glucitol [extracellular space] -> Pyruvate [cytosol] + D-Sorbitol 6-phosphate [cytosol]
   Genes: unknown genes and HMPREF1086_RS05465 and unknown genes
   MetaNetX MNXR4785

380. beta-glucuronidase reaction product export Sb-611855 (Intermediate Of M3) (SB_611855te)
   Sb-611855 (Intermediate Of M3) [cytosol] -> Sb-611855 (Intermediate Of M3) [extracellular space]

381. beta-glucuronidase reaction product export Sb_Y (Intermediate Of M4) (SB_Yte)
   Sb_Y (Intermediate Of M4) [cytosol] -> Sb_Y (Intermediate Of M4) [extracellular space]

382. Glucuronate transport in via proton symport SCH 488128 (SCH_488128t2)
   H+ [extracellular space] + SCH 488128 [extracellular space] -> H+ [cytosol] + SCH 488128 [cytosol]

383. Glucuronate transport in via proton symport SCH 57871 Glucuronide (SCH_57871_GLCt2)
   H+ [extracellular space] + SCH 57871 Glucuronide [extracellular space] -> H+ [cytosol] + SCH 57871 Glucuronide [cytosol]

384. beta-glucuronidase reaction product export SCH 57871 (SCH_57871te)
   SCH 57871 [cytosol] -> SCH 57871 [extracellular space]

385. L-serine reversible transport via proton symport (SERt2r)
   H+ [extracellular space] + L-serine [extracellular space] <-> H+ [cytosol] + L-serine [cytosol]
   MetaNetX MNXR104352

386. Glucuronate transport in via proton symport Nw 1689 Acyl Glucuronide (SFND_1689_GLCt2)
   H+ [extracellular space] + Nw 1689 Acyl Glucuronide [extracellular space] -> H+ [cytosol] + Nw 1689 Acyl Glucuronide [cytosol]

387. beta-glucuronidase reaction product export Nw 1689 (N-Dealkylated Safinamide) (SFND_1689te)
   Nw 1689 (N-Dealkylated Safinamide) [cytosol] -> Nw 1689 (N-Dealkylated Safinamide) [extracellular space]

388. Glucuronate transport in via proton symport Sulfathiazole Glucuronide (SFTZ_GLCt2)
   H+ [extracellular space] + Sulfathiazole Glucuronide [extracellular space] -> H+ [cytosol] + Sulfathiazole Glucuronide [cytosol]

389. beta-glucuronidase reaction product export Sulfathiazole (SFTZte)
   Sulfathiazole [cytosol] -> Sulfathiazole [extracellular space]

390. Siroheme transport via ABC system (SHEMEabc)
   ATP [cytosol] + H2O [cytosol] + Siroheme [extracellular space] -> ADP [cytosol] + H+ [cytosol] + phosphate [cytosol] + Siroheme [cytosol]

391. Glucuronate transport in via proton symport simvastatin-acyl-glucuronide (SIMVGLUCt2)
   H+ [extracellular space] + simvastatin-acyl-glucuronide [extracellular space] -> H+ [cytosol] + simvastatin-acyl-glucuronide [cytosol]

392. Glucuronate transport in via proton symport 2-Sulfamoylacetylphenol Glucuronide (SMAP_GLCt2)
   H+ [extracellular space] + 2-Sulfamoylacetylphenol Glucuronide [extracellular space] -> H+ [cytosol] + 2-Sulfamoylacetylphenol Glucuronide [cytosol]

393. beta-glucuronidase reaction product export 2-Sulfamoylacetylphenol (SMAPte)
   2-Sulfamoylacetylphenol [cytosol] -> 2-Sulfamoylacetylphenol [extracellular space]

394. beta-glucuronidase reaction product export simvastatin dihydroxy acid form (SMVACIDte)
   simvastatin dihydroxy acid form [cytosol] -> simvastatin dihydroxy acid form [extracellular space]

395. Glucuronate transport in via proton symport SN38 glucuronide (SN38Gt2)
   H+ [extracellular space] + SN38 glucuronide [extracellular space] -> H+ [cytosol] + SN38 glucuronide [cytosol]

396. beta-glucuronidase reaction product export SN-38 (active metabolite of irinotecan) (SN38te)
   SN-38 [cytosol] -> SN-38 [extracellular space]

397. sulfate transport in via proton symport (SO4t2)
   H+ [extracellular space] + sulfate [extracellular space] <-> H+ [cytosol] + sulfate [cytosol]
   Genes: WP_002583450.1 or HMPREF1086_RS05550
   MetaNetX MNXR4870

398. spermidine transport via ABC system (SPMDabc), EC 3.6.3.31
   ATP [cytosol] + H2O [cytosol] + Spermidine [extracellular space] -> ADP [cytosol] + H+ [cytosol] + phosphate [cytosol] + Spermidine [cytosol]
   Genes: unknown gene and (HMPREF1086_RS19320 or HMPREF1086_RS19725 or HMPREF1086_RS09090) and HMPREF1086_RS19720 and HMPREF1086_RS19710 and unknown genes and HMPREF1086_RS19715
   MetaNetX MNXR29075

399. Glucuronate transport in via proton symport Sulfinpyrazone Glucuronide (SPZ_GLCt2)
   H+ [extracellular space] + Sulfinpyrazone Glucuronide [extracellular space] -> H+ [cytosol] + Sulfinpyrazone Glucuronide [cytosol]

400. Glucuronate transport in via proton symport Sulfinpyrazone Sulfone Glucuronide (SPZ_SFN_GLCt2)
   H+ [extracellular space] + Sulfinpyrazone Sulfone Glucuronide [extracellular space] -> H+ [cytosol] + Sulfinpyrazone Sulfone Glucuronide [cytosol]

401. beta-glucuronidase reaction product export Sulfinpyrazone Sulfone (SPZ_SFNte)
   Sulfinpyrazone Sulfone [cytosol] -> Sulfinpyrazone Sulfone [extracellular space]

402. beta-glucuronidase reaction product export Sulfinpyrazone (SPZte)
   Sulfinpyrazone [cytosol] -> Sulfinpyrazone [extracellular space]

403. Glucuronate transport in via proton symport Sitagliptin M3 (Ether Glucuronide Conjugate Of A Hydroxylated Derivative) (STG_M3t2)
   H+ [extracellular space] + Sitagliptin M3 (Ether Glucuronide Conjugate Of A Hydroxylated Derivative) [extracellular space] -> H+ [cytosol] + Sitagliptin M3 (Ether Glucuronide Conjugate Of A Hydroxylated Derivative) [cytosol]

404. Glucuronate transport in via proton symport Sitagliptin M4 (N-Carbomyl Glucuronide Conjugate) (STG_M4t2)
   H+ [extracellular space] + Sitagliptin M4 (N-Carbomyl Glucuronide Conjugate) [extracellular space] -> H+ [cytosol] + Sitagliptin M4 (N-Carbomyl Glucuronide Conjugate) [cytosol]

405. beta-glucuronidase reaction product export Sitagliptin (STGte)
   Sitagliptin [cytosol] -> Sitagliptin [extracellular space]

406. stachyose transport via ABC system (import) (STYSabc)
   ATP [cytosol] + H2O [cytosol] + Stachyose [extracellular space] -> ADP [cytosol] + H+ [cytosol] + phosphate [cytosol] + Stachyose [cytosol]

407. succinate transport via proton symport (SUCCt2r)
   H+ [extracellular space] + Succinate [extracellular space] <-> H+ [cytosol] + Succinate [cytosol]
   MetaNetX MNXR4949

408. sucrose transport via PEP:Pyr PTS (SUCpts), EC 2.7.1.69
   Phosphoenolpyruvate [cytosol] + Sucrose [extracellular space] -> Pyruvate [cytosol] + Sucrose 6-phosphate [cytosol]
   Genes: unknown gene and HMPREF1086_RS05465 and (HMPREF1086_RS15990 or HMPREF1086_RS08725) and (HMPREF1086_RS08725 or HMPREF1086_RS15990)
   MetaNetX MNXR4963

409. sulfoacetate transport via ABC system (SULFACabc)
   ATP [cytosol] + H2O [cytosol] + sulfoacetate [extracellular space] -> ADP [cytosol] + H+ [cytosol] + phosphate [cytosol] + sulfoacetate [cytosol]
   Genes: HMPREF1086_RS25085 and HMPREF1086_RS04055 and HMPREF1086_RS04050
   MetaNetX MNXR4964

410. Glucuronate transport in via proton symport S-4-Hydroxywarfarin Glucuronate (S_4OH_WARF_GLCt2)
   S-4-Hydroxywarfarin Glucuronate [extracellular space] + H+ [extracellular space] -> S-4-Hydroxywarfarin Glucuronate [cytosol] + H+ [cytosol]

411. beta-glucuronidase reaction product export S-4-Hydroxywarfarin (S_4OH_WARFte)
   S-4-Hydroxywarfarin [cytosol] -> S-4-Hydroxywarfarin [extracellular space]

412. Glucuronate transport in via proton symport S-6-Hydroxywarfarin Glucuronate (S_6OH_WARF_GLCt2)
   S-6-Hydroxywarfarin Glucuronate [extracellular space] + H+ [extracellular space] -> S-6-Hydroxywarfarin Glucuronate [cytosol] + H+ [cytosol]

413. beta-glucuronidase reaction product export S-6-Hydroxywarfarin (S_6OH_WARFte)
   S-6-Hydroxywarfarin [cytosol] -> S-6-Hydroxywarfarin [extracellular space]

414. Glucuronate transport in via proton symport N-(2-Methyl-3-Chlorophenyl)-Anthranilic Acid (TATt2)
   H+ [extracellular space] + N-(2-Methyl-3-Chlorophenyl)-Anthranilic Acid [extracellular space] -> H+ [cytosol] + N-(2-Methyl-3-Chlorophenyl)-Anthranilic Acid [cytosol]

415. taurine transport via ABC system (TAURabc), EC 3.6.3.36
   ATP [cytosol] + H2O [cytosol] + Taurine [extracellular space] -> ADP [cytosol] + H+ [cytosol] + phosphate [cytosol] + Taurine [cytosol]
   Genes: (HMPREF1086_RS25085 and HMPREF1086_RS04050 and HMPREF1086_RS04055) or HMPREF1086_RS25095
   MetaNetX MNXR4988

416. Glucuronate transport in via proton symport Troglitazone Glucuronide (TGZ_GLCt2)
   H+ [extracellular space] + Troglitazone Glucuronide [extracellular space] -> H+ [cytosol] + Troglitazone Glucuronide [cytosol]

417. beta-glucuronidase reaction product export Troglitazone (TGZte)
   Troglitazone [cytosol] -> Troglitazone [extracellular space]

418. thiamine transport via ABC system (THMabc)
   ATP [cytosol] + H2O [cytosol] + Thiamin [extracellular space] -> ADP [cytosol] + H+ [cytosol] + phosphate [cytosol] + Thiamin [cytosol]
   Genes: 999409.3.1308_25.peg or 999409.3.1309_23.peg or 999409.3.1310_24.peg or 999409.3.1799_25.peg or 999409.3.1800_24.peg
   MetaNetX MNXR5051

419. Thiamine Transport in via Proton Antiport (THMt3)
   H+ [cytosol] + Thiamin [extracellular space] <-> H+ [extracellular space] + Thiamin [cytosol]
   Genes: HMPREF1086_RS21825
   MetaNetX MNXR104829

420. beta-glucuronidase reaction product export thiomethyl-sulphoxide-conjugate-acetaminophen (THSACMPte)
   thiomethyl-sulphoxide-conjugate-acetaminophen [cytosol] -> thiomethyl-sulphoxide-conjugate-acetaminophen [extracellular space]

421. beta-glucuronidase reaction product export Tolfenamic Acid 1A (TLF_A_1Ate)
   Tolfenamic Acid 1A [cytosol] -> Tolfenamic Acid 1A [extracellular space]

422. beta-glucuronidase reaction product export Tolfenamic Acid 1B (TLF_A_1Bte)
   Tolfenamic Acid 1B [cytosol] -> Tolfenamic Acid 1B [extracellular space]

423. beta-glucuronidase reaction product export Tolfenamic Acid 1X (TLF_A_1Xte)
   Tolfenamic Acid 1X [cytosol] -> Tolfenamic Acid 1X [extracellular space]

424. beta-glucuronidase reaction product export Tolfenamic Acid 2A (TLF_A_2Ate)
   Tolfenamic Acid 2A [cytosol] -> Tolfenamic Acid 2A [extracellular space]

425. beta-glucuronidase reaction product export Tolfenamic Acid 2 (TLF_A_2te)
   Tolfenamic Acid 2 [cytosol] -> Tolfenamic Acid 2 [extracellular space]

426. beta-glucuronidase reaction product export Tolfenamic Acid 3 (TLF_A_3te)
   Tolfenamic Acid 3 [cytosol] -> Tolfenamic Acid 3 [extracellular space]

427. beta-glucuronidase reaction product export Tolfenamic Acid 4 (TLF_A_4te)
   Tolfenamic Acid 4 [cytosol] -> Tolfenamic Acid 4 [extracellular space]

428. Glucuronate transport in via proton symport N-(2-Hydroxymethyl-3-Chlorophenyl)-Anthranilic Acid (TLF_A_M1t2)
   H+ [extracellular space] + N-(2-Hydroxymethyl-3-Chlorophenyl)-Anthranilic Acid [extracellular space] -> H+ [cytosol] + N-(2-Hydroxymethyl-3-Chlorophenyl)-Anthranilic Acid [cytosol]

429. Glucuronate transport in via proton symport N-(2-Hydroxymethyl-3-Chloro-4-Hydroxyphenyl)-Anthranilic Acid (TLF_A_M2t2)
   H+ [extracellular space] + N-(2-Hydroxymethyl-3-Chloro-4-Hydroxyphenyl)-Anthranilic Acid [extracellular space] -> H+ [cytosol] + N-(2-Hydroxymethyl-3-Chloro-4-Hydroxyphenyl)-Anthranilic Acid [cytosol]

430. Glucuronate transport in via proton symport N-(2-Formyl-3-Chlorophenyl) Anthranilic Acid (TLF_A_M3t2)
   H+ [extracellular space] + N-(2-Formyl-3-Chlorophenyl) Anthranilic Acid [extracellular space] -> H+ [cytosol] + N-(2-Formyl-3-Chlorophenyl) Anthranilic Acid [cytosol]

431. Glucuronate transport in via proton symport Tolfenamic Acid M4A (TLF_A_M4At2)
   H+ [extracellular space] + Tolfenamic Acid M4A [extracellular space] -> H+ [cytosol] + Tolfenamic Acid M4A [cytosol]

432. Glucuronate transport in via proton symport N-(2-Methyl-3- Chloro-4-Hydroxyphenyl)-Anthranilic Acid (TLF_A_M4t2)
   H+ [extracellular space] + N-(2-Methyl-3- Chloro-4-Hydroxyphenyl)-Anthranilic Acid [extracellular space] -> H+ [cytosol] + N-(2-Methyl-3- Chloro-4-Hydroxyphenyl)-Anthranilic Acid [cytosol]

433. Glucuronate transport in via proton symport Tolfenamic Acid M5A (TLF_A_M5At2)
   H+ [extracellular space] + Tolfenamic Acid M5A [extracellular space] -> H+ [cytosol] + Tolfenamic Acid M5A [cytosol]

434. Glucuronate transport in via proton symport Tolfenamic Acid M5B (TLF_A_M5Bt2)
   H+ [extracellular space] + Tolfenamic Acid M5B [extracellular space] -> H+ [cytosol] + Tolfenamic Acid M5B [cytosol]

435. Glucuronate transport in via proton symport N-(2-Carboxy-3-Chlorophenyl)-Anthranilic Acid (TLF_A_M6t2)
   H+ [extracellular space] + N-(2-Carboxy-3-Chlorophenyl)-Anthranilic Acid [extracellular space] -> H+ [cytosol] + N-(2-Carboxy-3-Chlorophenyl)-Anthranilic Acid [cytosol]

436. Glucuronate transport in via proton symport N-(2-Methyl-3-Chloro-4-Metoxyphenyl)-Anthranilic Acid (TLF_A_M9t2)
   H+ [extracellular space] + N-(2-Methyl-3-Chloro-4-Metoxyphenyl)-Anthranilic Acid [extracellular space] -> H+ [cytosol] + N-(2-Methyl-3-Chloro-4-Metoxyphenyl)-Anthranilic Acid [cytosol]

437. beta-glucuronidase reaction product export Tolfenamic Acid (TLF_Ate)
   Tolfenamic Acid [cytosol] -> Tolfenamic Acid [extracellular space]

438. Glucuronate transport in via proton symport Telmisartan Glucuronide (TLMS_GLCt2)
   H+ [extracellular space] + Telmisartan Glucuronide [extracellular space] -> H+ [cytosol] + Telmisartan Glucuronide [cytosol]

439. beta-glucuronidase reaction product export Telmisartan (TLMSte)
   Telmisartan [cytosol] -> Telmisartan [extracellular space]

440. beta-glucuronidase reaction product export thiomethyl-conjugate-acetaminophen (TMACMPte)
   thiomethyl-conjugate-acetaminophen [cytosol] -> thiomethyl-conjugate-acetaminophen [extracellular space]

441. Trimethylamine transport via proton symport, reversible (TMAt2r)
   H+ [extracellular space] + trimethylamine [extracellular space] <-> H+ [cytosol] + trimethylamine [cytosol]

442. Glucuronate transport in via proton symport Tolcapone N-Acetyl Amino Glucuronide (TOLCP_AC_GLCt2)
   H+ [extracellular space] + Tolcapone N-Acetyl Amino Glucuronide [extracellular space] -> H+ [cytosol] + Tolcapone N-Acetyl Amino Glucuronide [cytosol]

443. beta-glucuronidase reaction product export Tolcapone N-Acetyl Amino Metabolite (TOLCP_ACte)
   Tolcapone N-Acetyl Amino Metabolite [cytosol] -> Tolcapone N-Acetyl Amino Metabolite [extracellular space]

444. Glucuronate transport in via proton symport Tolcapone Amine Glucuronide (TOLCP_AM_GLCt2)
   H+ [extracellular space] + Tolcapone Amine Glucuronide [extracellular space] -> H+ [cytosol] + Tolcapone Amine Glucuronide [cytosol]

445. beta-glucuronidase reaction product export Tolcapone Amine Derivative (TOLCP_AMte)
   Tolcapone Amine Derivative [cytosol] -> Tolcapone Amine Derivative [extracellular space]

446. Glucuronate transport in via proton symport Tolcapone 3-Beta-D-Glucuronide (TOLCP_GLCt2)
   H+ [extracellular space] + Tolcapone 3-Beta-D-Glucuronide [extracellular space] -> H+ [cytosol] + Tolcapone 3-Beta-D-Glucuronide [cytosol]

447. beta-glucuronidase reaction product export Tolcapone?è (TOLCPte)
   Tolcapone [cytosol] -> Tolcapone [extracellular space]

448. beta-glucuronidase reaction product export Tempol Hydroxylamine (TPNOHte)
   Tempol Hydroxylamine [cytosol] -> Tempol Hydroxylamine [extracellular space]

449. Glucuronate transport in via proton symport Tempol 1-O-Glucuronide And 4-O-Glucoside (TPNO_1GLC_4Gt2)
   H+ [extracellular space] + Tempol 1-O-Glucuronide And 4-O-Glucoside [extracellular space] -> H+ [cytosol] + Tempol 1-O-Glucuronide And 4-O-Glucoside [cytosol]

450. Glucuronate transport in via proton symport Tempol 4-O-Glucuronide (TPNO_4GLCt2)
   H+ [extracellular space] + Tempol 4-O-Glucuronide [extracellular space] -> H+ [cytosol] + Tempol 4-O-Glucuronide [cytosol]

451. beta-glucuronidase reaction product export Tempol 4-O-Glucoside (TPNO_4Gte)
   Tempol 4-O-Glucoside [cytosol] -> Tempol 4-O-Glucoside [extracellular space]

452. trehalose transport via PEP:Pyr PTS (TREpts), EC 2.7.1.69
   Phosphoenolpyruvate [cytosol] + Trehalose [extracellular space] -> Pyruvate [cytosol] + alpha,alpha-Trehalose 6-phosphate [cytosol]
   Genes: unknown gene and HMPREF1086_RS05465 and HMPREF1086_RS12315 and HMPREF1086_RS12315
   MetaNetX MNXR5126

453. Glucuronate transport in via proton symport thiomethyl-sulphoxide-acetaminophen-glucuronide (TSACMGLUCt2)
   H+ [extracellular space] + thiomethyl-sulphoxide-acetaminophen-glucuronide [extracellular space] -> H+ [cytosol] + thiomethyl-sulphoxide-acetaminophen-glucuronide [cytosol]

454. uracil transport in via proton symport (URAt2)
   H+ [extracellular space] + uracil [extracellular space] -> H+ [cytosol] + uracil [cytosol]
   Genes: HMPREF1086_RS21825 or (HMPREF1086_RS06685 or WP_002584670.1 or WP_002587543.1)

455. Urea Transport via Facilitate Diffusion (UREAt)
   Urea [extracellular space] <-> Urea [cytosol]
   MetaNetX MNXR105156

456. L-valine transport via ABC system (VALabc)
   ATP [cytosol] + H2O [cytosol] + L-valine [extracellular space] -> ADP [cytosol] + H+ [cytosol] + phosphate [cytosol] + L-valine [cytosol]
   Genes: 999409.3.1040_22.peg or 999409.3.1041_23.peg or 999409.3.1042_26.peg or 999409.3.1043_25.peg or 999409.3.1044_24.peg or 999409.3.1996_22.peg or 999409.3.1997_23.peg or 999409.3.1998_26.peg or 999409.3.1999_25.peg or 999409.3.2000_24.peg
   MetaNetX MNXR5322

457. L-valine reversible transport via proton symport (VALt2r)
   H+ [extracellular space] + L-valine [extracellular space] <-> H+ [cytosol] + L-valine [cytosol]
   Genes: HMPREF1086_RS10700 or HMPREF1086_RS15485
   MetaNetX MNXR5323

458. L-Valine Transport in via Sodium Symport (VALt4)
   Sodium [extracellular space] + L-valine [extracellular space] -> Sodium [cytosol] + L-valine [cytosol]
   Genes: 999409.3.2245_27.peg
   MetaNetX MNXR105189

459. xanthine transport in via proton symport (XANt2)
   H+ [extracellular space] + Xanthine [extracellular space] -> H+ [cytosol] + Xanthine [cytosol]
   Genes: 999409.3.126.peg or 999409.3.2137.peg or 999409.3.284.peg or 999409.3.3635.peg

460. D-xylose transport via ABC system (XYLabc)
   ATP [cytosol] + H2O [cytosol] + aldehydo-D-xylose [extracellular space] -> ADP [cytosol] + H+ [cytosol] + phosphate [cytosol] + aldehydo-D-xylose [cytosol]
   Genes: unknown gene and HMPREF1086_RS21135 and unknown gene
   MetaNetX MNXR79874

461. D-Xylose Reversible Transport (XYLt)
   aldehydo-D-xylose [extracellular space] <-> aldehydo-D-xylose [cytosol]
   Genes: HMPREF1086_RS06275
   MetaNetX MNXR105270

462. zinc transport via ABC system (ZNabc), EC 3.6.3.5
   ATP [cytosol] + H2O [cytosol] + Zinc [extracellular space] -> ADP [cytosol] + H+ [cytosol] + phosphate [cytosol] + Zinc [cytosol]
   Genes: (HMPREF1086_RS16645 or HMPREF1086_RS01635 or HMPREF1086_RS24030) and (HMPREF1086_RS16650 or HMPREF1086_RS24025 or HMPREF1086_RS01630) and (HMPREF1086_RS24020 or HMPREF1086_RS16655 or HMPREF1086_RS01625)
   MetaNetX MNXR5385

463. Major Facilitator (Mfs) Tcdb:2.A.18.6.3 (r1144)
   L-glutamate [extracellular space] + Sodium [extracellular space] -> L-glutamate [cytosol] + Sodium [cytosol]
   Genes: HMPREF1086_RS17120 or HMPREF1086_RS14720 or HMPREF1086_RS12925 or HMPREF1086_RS10715 or HMPREF1086_RS03615

464. Major Facilitator(MFS) TCDB:2.A.1.14.6 (r2137)
   Chloride [extracellular space] <-> Chloride [cytosol]
   Genes: WP_002583232.1
   MetaNetX MNXR1218

465. 7-Aminoclonazepam transport, reversible, hypothetical reaction (t7ACZP)
   7-Aminoclonazepam [extracellular space] <-> 7-Aminoclonazepam [cytosol]

466. 7-Amino Nitrozepam transport, reversible, hypothetical reaction (tANZP)
   7-Amino Nitrozepam [extracellular space] <-> 7-Amino Nitrozepam [cytosol]

467. Clonazepam transport, reversible, hypothetical reaction (tCZP)
   Clonazepam [extracellular space] <-> Clonazepam [cytosol]

468. Nitrosochloramphenicol transport, reversible, hypothetical reaction (tNCAP)
   Nitrosochloramphenicol [extracellular space] <-> Nitrosochloramphenicol [cytosol]

469. Nitrazepam transport, reversible, hypothetical reaction (tNZP)
   Nitrazepam, Benzalin, Neozepam [extracellular space] <-> Nitrazepam, Benzalin, Neozepam [cytosol]

470. beta-glucuronidase reaction product export Chloramphenicol (CHLPHNCLte)
   Chloramphenicol [cytosol] -> Chloramphenicol [extracellular space]

471. Chloramphenicol transport, reversible, hypothetical reaction (tCAP)
   Chloramphenicol [extracellular space] <-> Chloramphenicol [cytosol]

472. Copper transport via ABC system (Cuabc), EC 3.6.3.4
   ATP [cytosol] + Cu2+ [extracellular space] + H2O [cytosol] -> ADP [cytosol] + Cu2+ [cytosol] + H+ [cytosol] + phosphate [cytosol]
   Genes: HMPREF1086_RS20960 or HMPREF1086_RS19635 or HMPREF1086_RS18455
   MetaNetX MNXR19990

473. Copper export via ATPase (Cut1), EC 3.6.3, 3.6.3.4
   ATP [cytosol] + Cu2+ [cytosol] + H2O [cytosol] -> ADP [cytosol] + Cu2+ [extracellular space] + H+ [cytosol] + phosphate [cytosol]
   Genes: HMPREF1086_RS20960 or HMPREF1086_RS18455 or HMPREF1086_RS19635
   MetaNetX MNXR19990

474. Folate Transport by ABCa11 (FOLABCCte)
   ATP [cytosol] + Folate [cytosol] + H2O [cytosol] -> ADP [cytosol] + Folate [extracellular space] + H+ [cytosol] + phosphate [cytosol]
   Genes: 999409.3.1302_25.peg or 999409.3.1646_27.peg or 999409.3.1647_27.peg or 999409.3.1648_26.peg

475. Folate Transport via Proton Symport (FOLt)
   Folate [extracellular space] + H+ [extracellular space] <-> Folate [cytosol] + H+ [cytosol]
   MetaNetX MNXR99612

476. Glucuronate transport in via proton symport Hesperetin 3-O-Glucuronide (Aglycone Of Hesperidin) (HST_3_GLCt2)
   H+ [extracellular space] + Hesperetin 3-O-Glucuronide (Aglycone Of Hesperidin) [extracellular space] -> H+ [cytosol] + Hesperetin 3-O-Glucuronide (Aglycone Of Hesperidin) [cytosol]

477. beta-glucuronidase reaction product export Hesperetin 3-O-Glucuronide (Aglycone Of Hesperidin) (HST_3_GLCte)
   Hesperetin 3-O-Glucuronide (Aglycone Of Hesperidin) [cytosol] -> Hesperetin 3-O-Glucuronide (Aglycone Of Hesperidin) [extracellular space]

478. Glucuronate transport in via proton symport Hesperetin 7-O-Glucuronide (Aglycone Of Hesperidin) (HST_7_GLCt2)
   H+ [extracellular space] + Hesperetin 7-O-Glucuronide (Aglycone Of Hesperidin) [extracellular space] -> H+ [cytosol] + Hesperetin 7-O-Glucuronide (Aglycone Of Hesperidin) [cytosol]

479. beta-glucuronidase reaction product export Hesperetin 7-O-Glucuronide (Aglycone Of Hesperidin) (HST_7_GLCte)
   Hesperetin 7-O-Glucuronide (Aglycone Of Hesperidin) [cytosol] -> Hesperetin 7-O-Glucuronide (Aglycone Of Hesperidin) [extracellular space]

480. potassium transport via uniport reversible (facilitated diffusion) (Kt1r)
   potassium [extracellular space] <-> potassium [cytosol]
   MetaNetX MNXR3189

481. potassium proton antiporter irreversible (Kt3)
   H+ [extracellular space] + potassium [cytosol] -> H+ [cytosol] + potassium [extracellular space]
   Genes: (HMPREF1086_RS22740 or HMPREF1086_RS16640) or HMPREF1086_RS08200 or (HMPREF1086_RS22745 or WP_002587645.1 or HMPREF1086_RS21090 or HMPREF1086_RS08195 or HMPREF1086_RS16635)

482. magnesium transport via ABC system (MG2abc), EC 3.6.3.2
   ATP [cytosol] + H2O [cytosol] + magnesium [extracellular space] -> ADP [cytosol] + H+ [cytosol] + magnesium [cytosol] + phosphate [cytosol]
   MetaNetX MNXR3513

483. magnesium transport in/out via permease (no H+) (MGt5)
   magnesium [cytosol] <-> magnesium [extracellular space]
   Genes: (WP_002567947.1 or WP_002583812.1) or HMPREF1086_RS10430
   MetaNetX MNXR3516

484. D-ribose transport out via ABC system (RIBABCte)
   ATP [cytosol] + H2O [cytosol] + D-ribose [cytosol] -> ADP [cytosol] + H+ [cytosol] + phosphate [cytosol] + D-ribose [extracellular space]
   Genes: (HMPREF1086_RS20360 or HMPREF1086_RS23055 or HMPREF1086_RS13035 or HMPREF1086_RS23070 or HMPREF1086_RS03050 or HMPREF1086_RS08670) and (HMPREF1086_RS03040 or HMPREF1086_RS03445 or HMPREF1086_RS14875 or HMPREF1086_RS14270 or HMPREF1086_RS11165 or HMPREF1086_RS07990 or HMPREF1086_RS11670 or HMPREF1086_RS21755 or HMPREF1086_RS08650 or HMPREF1086_RS10260 or HMPREF1086_RS04695 or HMPREF1086_RS11990 or HMPREF1086_RS10630 or HMPREF1086_RS23060 or HMPREF1086_RS20350 or HMPREF1086_RS13045 or HMPREF1086_RS01605 or HMPREF1086_RS19665 or HMPREF1086_RS21220) and (HMPREF1086_RS03045 or HMPREF1086_RS23065 or HMPREF1086_RS01025 or HMPREF1086_RS11665 or HMPREF1086_RS10625 or HMPREF1086_RS11160 or HMPREF1086_RS21800 or HMPREF1086_RS01610 or HMPREF1086_RS20355 or HMPREF1086_RS03450 or HMPREF1086_RS19670 or HMPREF1086_RS13040 or HMPREF1086_RS08675 or HMPREF1086_RS19525 or HMPREF1086_RS10255 or HMPREF1086_RS11985) and (HMPREF1086_RS13050 or HMPREF1086_RS03035)
   MetaNetX MNXR69860

485. D-ribose transport via ABC system (RIBabc), EC 3.6.3.17
   ATP [cytosol] + H2O [cytosol] + D-ribose [extracellular space] -> ADP [cytosol] + H+ [cytosol] + phosphate [cytosol] + D-ribose [cytosol]
   Genes: (HMPREF1086_RS13050 or HMPREF1086_RS03035) and (HMPREF1086_RS20360 or HMPREF1086_RS23055 or HMPREF1086_RS08670 or HMPREF1086_RS23070 or HMPREF1086_RS03050 or HMPREF1086_RS13035) and (HMPREF1086_RS11990 or HMPREF1086_RS10630 or HMPREF1086_RS20350 or HMPREF1086_RS23060 or HMPREF1086_RS01605 or HMPREF1086_RS13045 or HMPREF1086_RS19665 or HMPREF1086_RS21220 or HMPREF1086_RS03445 or HMPREF1086_RS03040 or HMPREF1086_RS14875 or HMPREF1086_RS11165 or HMPREF1086_RS14270 or HMPREF1086_RS21755 or HMPREF1086_RS08650 or HMPREF1086_RS11670 or HMPREF1086_RS07990 or HMPREF1086_RS10260 or HMPREF1086_RS04695) and (HMPREF1086_RS19525 or HMPREF1086_RS11985 or HMPREF1086_RS10255 or HMPREF1086_RS19670 or HMPREF1086_RS20355 or HMPREF1086_RS03450 or HMPREF1086_RS01610 or HMPREF1086_RS08675 or HMPREF1086_RS13040 or HMPREF1086_RS10625 or HMPREF1086_RS11665 or HMPREF1086_RS21800 or HMPREF1086_RS11160 or HMPREF1086_RS23065 or HMPREF1086_RS03045 or HMPREF1086_RS01025)
   MetaNetX MNXR69860

486. Glucuronate transport in via proton symport N-(2-Methyl-3-Chloro-5-Hydroxyphenyl)-Anthranilic Acid (TLF_A_M5t2)
   H+ [extracellular space] + N-(2-Methyl-3-Chloro-5-Hydroxyphenyl)-Anthranilic Acid [extracellular space] -> H+ [cytosol] + N-(2-Methyl-3-Chloro-5-Hydroxyphenyl)-Anthranilic Acid [cytosol]

487. beta-glucuronidase reaction product export N-(2-Methyl-3-Chloro-5-Hydroxyphenyl)-Anthranilic Acid (TLF_A_M5te)
   N-(2-Methyl-3-Chloro-5-Hydroxyphenyl)-Anthranilic Acid [cytosol] -> N-(2-Methyl-3-Chloro-5-Hydroxyphenyl)-Anthranilic Acid [extracellular space]